One subsystem of Lactobacillus plantarum strain Lp820 (Tjmoutinho/Lactobacillus), a genome-scale metabolic model of Lactiplantibacillus plantarum: 5 reactions and 5 genes.
The model file names no subsystems; reactions are grouped by the subsystem or pathway that their identifiers have in BiGG, VMH, KEGG or MetaCyc, so a group may be only a fragment of its pathway.

- H2O + Cys-Gly ⇌ Glycine + L-Cysteine in the cytosol. L-cysteinylglycine dipeptidase (EC 3.4.11.1, 3.4.11.2, 3.4.11.23), encoded by 1590_._585_._peg_._472 or 1590_._585_._peg_._3145.
- ATP + Glycine + gamma-Glutamylcysteine → ADP + Phosphate + GSH + H+ in the cytosol. gamma-L-Glutamyl-L-cysteine:glycine ligase (ADP-forming) (EC 6.3.2.3), encoded by 1590_._585_._peg_._1289.
- H2O2 + 2 GSH → 2 H2O + Oxidized glutathione in the cytosol. Glutathione:hydrogen-peroxide oxidoreductase (EC 1.11.1.9), encoded by 1590_._585_._peg_._449 or 1590_._585_._peg_._449.
- 2 GSH + H2S2O3 ⇌ H+ + Sulfite + Oxidized glutathione + H2S in the cytosol. Thiosulfate:thiol sulfurtransferase (EC 2.8.1.3), encoded by 1590_._585_._peg_._1156.
- ATP + L-Glutamate + L-Cysteine → ADP + Phosphate + H+ + gamma-Glutamylcysteine in the cytosol. L-Glutamate:L-cysteine gamma-ligase (ADP-forming) (EC 6.3.2.2), encoded by 1590_._585_._peg_._1289.

Genes: 1590_._585_._peg_._1289, 1590_._585_._peg_._472, 1590_._585_._peg_._3145, 1590_._585_._peg_._449, 1590_._585_._peg_._1156

Subsystem: Glutathione metabolism